One subsystem of tarmodooiiiuuu (hongzhonglu/AlphaGEM), a genome-scale metabolic model of Saccharomyces cerevisiae S288C: 3 reactions and 1 gene.

1. soluble fumarate reductase, EC 1.3.1.6
   FADH2 + fumarate <=> FAD + H+ + succinate  (cytosol)
   Genes: O13755
   Evidence: PMID 22672422
   Note: model.S(601,351) curated (PR #222)

2. fumarate reductase (FMN), EC 1.3.1.6
   FMNH2 + fumarate <=> FMN + H+ + succinate  (cytosol)
   Genes: O13755
   Evidence: PMID 22672422, 12393208
   Note: MetaNetX ID curated (PR #220) | alternative MetaNetX ID MNXR99636 (PR #220) | model.S(601,767) curated (PR #222)

3. succinate:NAD+ oxidoreductase, EC 1.3.1.6
   fumarate + H+ + NADH => NAD + succinate  (mitochondrion)
   Genes: O13755
   Note: added after new annotation (PR #142) | rxnDirection curated (PR #227)

Subsystem: Cellular response to anaerobic conditions